# Cardiolipin Biosynthesis CL(i-13:0/i-13:0/i-13:0/a-15:0) (SMP0057334, PW058255)

Organism: Homo sapiens
Category: Disease

## Description
Cardiolipin (CL) is an important component of the inner mitochondrial membrane where it constitutes about 20% of the total lipid composition. It is essential for the optimal function of numerous enzymes that are involved in mitochondrial energy metabolism. (Wikipedia) Cardiolipin biosynthesis occurs mainly in the mitochondria, but there also exists an alternative synthesis route for CDP-diacylglycerol that takes place in the endoplasmic reticulum. This second route may supplement this pathway. All membrane-localized enzymes are coloured dark green in the image. First, dihydroxyacetone phosphate (or glycerone phosphate) from glycolysis is used by the cytosolic enzyme glycerol-3-phosphate dehydrogenase [NAD(+)] to synthesize sn-glycerol 3-phosphate. Second, the mitochondrial outer membrane enzyme glycerol-3-phosphate acyltransferase esterifies an acyl-group to the sn-1 position of sn-glycerol 3-phosphate to form 1-acyl-sn-glycerol 3-phosphate (lysophosphatidic acid or LPA). Third, the enzyme 1-acyl-sn-glycerol-3-phosphate acyltransferase converts LPA into phosphatidic acid (PA or 1,2-diacyl-sn-glycerol 3-phosphate) by esterifying an acyl-group to the sn-2 position of the glycerol backbone. PA is then transferred to the inner mitochondrial membrane to continue cardiolipin synthesis. Fourth, magnesium-dependent phosphatidate cytidylyltransferase catalyzes the conversion of PA into CDP-diacylglycerol. Fifth, CDP-diacylglycerol--glycerol-3-phosphate 3-phosphatidyltransferase synthesizes phosphatidylglycerophosphate (PGP). Sixth, phosphatidylglycerophosphatase and protein-tyrosine phosphatase dephosphorylates PGP to form phosphatidylglycerol (PG). Last, cardiolipin synthase catalyzes the synthesis of cardiolipin by transferring a phosphatidyl group from a second CDP-diacylglycerol to PG. It requires a divalent metal cation cofactor. Newly synthesized cardiolipins undergo remodeling, a process carried out by the enzyme tafazzin. A mutated tafazzin gene disrupts this post-synthetic remodeling and causes Barth syndrome (BTHS), an X-linked human disease (PMID: 16973164). BTHS patients seem to lack acyl specificity and consequently, many potential cardiolipin species can exist (PMID: 16226238).

## Proteins
Phosphatidate cytidylyltransferase 2 (CDS2, O95674); Cardiolipin synthase (CRLS1, Q9UJA2); CDP-diacylglycerol--glycerol-3-phosphate 3-phosphatidyltransferase, mitochondrial (PGS1, Q32NB8); Glycerol-3-phosphate acyltransferase 1, mitochondrial (GPAM, Q9HCL2); Glycerol-3-phosphate dehydrogenase [NAD(+)], cytoplasmic (GPD1, P21695); Phosphatidylglycerophosphatase and protein-tyrosine phosphatase 1 (PTPMT1, Q8WUK0); 1-acyl-sn-glycerol-3-phosphate acyltransferase epsilon (AGPAT5, Q9NUQ2)

## Metabolites
CDP-DG(i-13:0/a-15:0); CDP-DG(i-13:0/i-13:0); CL(i-13:0/i-13:0/i-13:0/a-15:0); Coenzyme A; Cytidine monophosphate; Cytidine triphosphate; Dihydroxyacetone phosphate; Glycerol 3-phosphate; Hydrogen Ion; Isotridecanoyl-CoA; LPA(i-13:0/0:0); NAD; NADH; PA(i-13:0/i-13:0); PG(i-13:0/i-13:0); PGP(i-13:0/i-13:0); Phosphate; Pyrophosphate; Water

## Reactions
1. NADH + Dihydroxyacetone phosphate + Hydrogen Ion => NAD + Glycerol 3-phosphate; catalysed by Glycerol-3-phosphate dehydrogenase [NAD(+)], cytoplasmic (GPD1)
2. Isotridecanoyl-CoA + Glycerol 3-phosphate => Coenzyme A + LPA(i-13:0/0:0); catalysed by Glycerol-3-phosphate acyltransferase 1, mitochondrial (GPAM)
3. LPA(i-13:0/0:0) + Isotridecanoyl-CoA => Coenzyme A + PA(i-13:0/i-13:0); catalysed by 1-acyl-sn-glycerol-3-phosphate acyltransferase epsilon (AGPAT5)
4. Cytidine triphosphate + PA(i-13:0/i-13:0) => CDP-DG(i-13:0/i-13:0) + Pyrophosphate; catalysed by Phosphatidate cytidylyltransferase 2 (CDS2); EC 2.7.7.41
5. CDP-DG(i-13:0/i-13:0) + Glycerol 3-phosphate => Cytidine monophosphate + PGP(i-13:0/i-13:0); catalysed by CDP-diacylglycerol--glycerol-3-phosphate 3-phosphatidyltransferase, mitochondrial (PGS1); EC 2.7.8.5
6. Water + PGP(i-13:0/i-13:0) => Phosphate + PG(i-13:0/i-13:0); catalysed by Phosphatidylglycerophosphatase and protein-tyrosine phosphatase 1 (PTPMT1)
7. CDP-DG(i-13:0/a-15:0) + PG(i-13:0/i-13:0) => Cytidine monophosphate + CL(i-13:0/i-13:0/i-13:0/a-15:0); catalysed by Cardiolipin synthase (CRLS1)

## Linked pathways
Glycolysis via Dihydroxyacetone phosphate

## References
PMID 16678169, PMID 21173190, PMID 22409430, PMID 18238778, PMID 16460752, PMID 24549054, PMID 7772607, PMID 14702039, PMID 17974005